SRR9220414.asm1 (Gibbons-Lab/2021_microbiome_course_data): Transport, solvent extrusion
Organism: an organism or community that the file does not name
4 reactions and 2 genes.
The model file names no subsystems; reactions are grouped by the subsystem or pathway that their identifiers have in BiGG, VMH, KEGG or MetaCyc, so a group may be only a fragment of its pathway.

- ATP [cytosol] + Chloramphenicol [cytosol] + H2O [cytosol] → ADP [cytosol] + Chloramphenicol [extracellular space] + H+ [cytosol] + Phosphate [cytosol]. Chloramphenicol extrusion via ABC system, encoded by k141_68_45.
- Formaldehyde [cytosol] + H+ [periplasm] → Formaldehyde [periplasm] + H+ [cytosol]. Formaldehyde extrusion  pp, encoded by k141_41_97.
- H+ [periplasm] + Indole 3 acetate [cytosol] → H+ [cytosol] + Indole 3 acetate [periplasm]. Indole 3 acetic acid export  periplasm, no gene assigned.
- ATP [cytosol] + H2O [cytosol] + Phenylethyl alcohol [cytosol] → ADP [cytosol] + H+ [cytosol] + Phenylethyl alcohol [extracellular space] + Phosphate [cytosol]. Phenylethanol extrusiont via ABC system, encoded by k141_68_45.

Genes: k141_68_45, k141_41_97